Exchange/demand reactions in Homo sapiens
Subsystem of blankName (saracardoso/Metabolic_Models), a genome-scale metabolic model of Homo sapiens. It holds 1497 reactions.

1. Transport of Myo-Inositol 1-Phosphate, Proton Symport
   H+ [extracellular] + inositol-1-phosphate [extracellular] ⇌ H+ [cytosol] + inositol-1-phosphate [cytosol]
   Evidence: PMID 8145081

Boundary reactions, extracellular, both ways: benzo[a]pyrene; naphthalene; aflatoxin B1; trichloroethene; bromobenzene; 7,12-dimethylbenz[a]anthracene; 4-(n-nitrosomethylamino)-1-(3-pyridyl)-1-butanone; 1-nitronaphthalene; 1,1-dichloroethylene; 1,2-dibromoethane; TAG-extraction; propanoate; butyrate; valeric acid; hexanoic acid; octanoic acid; decanoic acid; glucose; linoleate; linolenate; phytanic acid; histidine; isoleucine; leucine; lysine; methionine; phenylalanine; threonine; tryptophan; valine; H2O; O2; LDL remnant; CO2; alanine; asparagine; glutamine; tyrosine; cysteine; arginine; glycine; proline; serine; aspartate; glutamate; Pi; NH3; sulfate; urate; Fe2+; HCO3-; H+; choline; ethanolamine; glycerol; acetate; ornithine; sulfite; methylimidazoleacetic acid; 4-aminobutyrate; dopamine; noradrenaline; 5-hydroxy-L-tryptophan; adrenaline; Fe3+; D-aspartate; D-alanine; ethanol; 5-formyl-THF; lactose; H2S; 1-methylnicotinamide; thiamin-P; biotin; biocytin; keratan sulfate I; keratan sulfate I, degradation product 1; keratan sulfate II (core 2-linked); keratan sulfate II (core 4-linked); chondroitin sulfate A (GalNAc4S-GlcA) proteoglycan; chondroitin sulfate B - dermatan sulfate (IdoA2S-GalNAc4S) proteoglycan; chondroitin sulfate C (GalNAc6S-GlcA) proteoglycan; chondroitin sulfate D (GlcNAc6S-GlcA2S) proteoglycan; chondroitin sulfate E (GalNAc4,6diS-GlcA) proteoglycan; hyaluronate; de-Fuc form of PA6; PA6; n2m2nmasn; sialyl-Tn antigen; disialyl-T antigen; estradiol-17beta 3-glucuronide; sarcosine; acetoacetate; pyruvate; (R)-3-hydroxybutanoate; L-lactate; D-lactate; mannose; xylitol; fructose; galactose; nicotinate; riboflavin; pyridoxine; pantothenate; folate; retinol; iodide; nitrite; chloride; alpha-tocopherol; alpha-tocotrienol; gamma-tocopherol; ITP; dITP; ascorbate; thiamin; hydrogen-cyanide; homoserine; leukotriene F4; oxalate; lipoic acid; glucosamine; selenate; 2-acetyl-1-alkyl-sn-glycero-3-phosphocholine; 1-organyl-2-lyso-sn-glycero-3-phosphocholine; citrulline; D-xylose; glycophosphatidylinositol-(GPI)-anchored-protein-precursor; 10-formyl-THF; 10-formyl-THF-glu(7); 13-cis-retinoyl-glucuronide; 24R,25-dihyoxyvitamin D2; 25-hydroxyvitamin D2; calcidiol; 2-hydroxybutyrate; 2-methylcitrate; 3,4-dihydroxyphenylethyleneglycol; L-dopa; cGMP; L-3-amino-isobutanoate; D-3-amino-isobutanoate; 4-hydroxy-debrisoquine; 4-hydroxyphenylacetate; isocaproic-aldehyde; 4-pyridoxate; 5-alpha-dihydrotestosterone; 5-hydroxy-omeprazole; 5-methyl-THF; heptaglutamyl-folate(DHF).

Boundary reactions, extracellular, both ways: heptaglutamyl-folate(THF); L-arabitol; acetaldehyde; acetone; 3,8-LD1; disialylgalactosylgloboside; adenine; adenosine; ADP; ADP-ribose-2-phosphate; etiocholan-3alpha-ol-17-one 3-glucuronide; AKG; beta-alanine; aldosterone; AMP; androsterone; androsterone-glucuronide; antipyrine; 20alpha-hydroxy-4-pregnen-3-one; aquacob(III)alamin; L-arabinose; bilirubin-bisglucuronoside; bilirubin; cAMP; beta-carotene; (-)-trans-carveol; cys-gly; cholate; glycocholate; taurocholate; glycochenodeoxycholate; taurochenodeoxycholate; cholesterol; citrate; CMP; CO; creatine; cytosine; L-carnitine; cortisol; corticosterone; cytidine; deoxycytidine; deoxyadenosine; debrisoquin; deoxyguanosine; dehydroascorbic acid; dehydroepiandrosterone sulfate; dihydrofolate; deoxyinosine; edaravone; 2,6-dimethylheptanoyl-carnitine; dopamine-3-O-sulfate; deoxyribose; deoxyuridine; aflatoxin B1-exo-8,9-epoxide; estradiol-17beta; estrone 3-sulfate; formate; 6-deoxy-L-galactose; globoside; GD1c; GDP; betaine; glycerate; GMP; GP1calpha; GQ1balpha; guanosine; GT1a; GSSG; GSH; GTP; H2O2; hypoxanthine; IMP; inositol; inosine; cystine; leukotriene B4; leukotriene C4; LTD4; leukotriene E4; limonene; methanol; L-metanephrine; methylglyoxal; NAD+; NADP+; nicotinamide; NO; norepinephrine sulfate; O2-; 9-O-acetylated-GD3; 9-O-acetylated-GT3; omeprazole; (1R,2S)-naphthalene 1,2-oxide; phenylacetylglutamine; progesterone; prostaglandin D2; prostaglandin E1; prostaglandin E2; prostaglandin F2alpha; pyridoxamine; pyridoxal; ribitol; retinoate; retinoyl-glucuronide; ribose; (S)-3-sulfolactate; sphinganine-1-phosphate; sphingosine-1-phosphate; serotonin; succinate; sucrose; D-tagatose; taurine; thiocyanate; THF; thymidine; thyroxine; triiodothyronine; testosterone; thiosulfate; thromboxane A2; UDP; UMP; uracil; urea; uridine; vitamin D2; vitamin D3; galactosylglycerol; XTP; estriol; etiocholanolone; D-ornithine; D-arginine; ADP-glucose; ADP-mannose; D-ribulose; creatinine; glucose-1,6-bisphosphate; L-iduronic acid; agmatine; D-glucitol; G00022; G00032; orotate; pyridoxal-phosphate.

Boundary reactions, extracellular, both ways: xanthurenate; homovanillate; G00040; G00082; V3(NeuAc)2-Gb5Cer; n5m2masn; coproporphyrin I; coproporphyrin III; gpi_sig; dgpi_prot heparan sulfate; dem2emgacpail_prot heparan sulfate; 3-deoxy-D-glycero-D-galacto-2-nonulosonic acid; mem2emgacpail_prot heparan sulfate; spermine; dolichol; glycogen; adrenic acid; eicosanoate; arachidonate; ATP; DPA; DHA; 1,2-diacylglycerol-LD-TAG pool; dihomo-gamma-linolenate; omega-3-arachidonic acid; elaidate; (S)-Glycerate; palmitate; palmitolate; cerotic acid; histamine; margaric acid; lignocerate; gamma-linolenate; 2-lysolecithin pool; nervonic acid; stearate; oleate; PC-LD pool; PG-CL pool; Phytanate; PS-LD pool; pentadecylic acid; retinyl-ester; stearidonic acid; TAG-VLDL pool; (6Z,9Z,12Z,15Z,18Z,21Z)-THA; (9Z,12Z,15Z,18Z,21Z)-TPA; (6Z,9Z,12Z,15Z,18Z)-TPA; (9Z,12Z,15Z,18Z)-TTA; EPA; myristic acid; cis-vaccenic acid; cholesterol-ester pool; cholest-5-ene-3beta,7alpha,24(S)-triol; dGMP; dGTP; glycerone; DHAP; FAD; formaldehyde; glucose-1-phosphate; 3-ketolactose; uroporphyrinogen I; coproporphyrinogen I; GM2; GM1; PRPP; UDP-glucose; CDP; plasminogen; MAM00186s; chitobiose; Chenodeoxycholate; taurolithocholate; glycolithocholate; tauroursodeoxycholate; glycoursodeoxycholate; sulfochenodeoxycholate; lithocholate; ursodeoxycholate; sulfoglycolithocholate; sulfotaurolithocholate; reverse triiodthyronine; prostaglandin A1; prostaglandin A2; prostaglandin B2; prostaglandin E3; prostaglandin F1alpha; Cyanosulfurous Acid Anion; Cyanate; 2,3-cyclic-UMP; 3-UMP; nitryl-chloride; gamma-CEHC-glucuronide; gamma-carboxyethyl-hydroxychroman; ceramide pool; hepoxilin A3; 3-Hydroxy Butyryl Carnitine; 3-Hydroxydodecanoylcarnitine; 3-Hydroxydecanoylcarnitine; 3-Hydroxyhexadecenoylcarnitine; 3-Hydroxyhexadecanoylcarnitine; 3-Hydroxy-Isovaleryl Carnitine; 3-Hydroxyoctadecadienoylcarnitine; 3-Hydroxyoctadecanoyl Carnitine; 3-Hydroxy-Tetradecanoyl Carnitine; 3-Hydroxy Tetradecenoyl-7-Carnitine; 3-Hydroxy Trans7,10-Hexadecadienoyl Carnitine; 3-Hydroxy Trans5,8Tetradecadienoyl Carnitine; Decanoyl Carnitine; Sebacoyl Carnitine; Dodecanedioyl Carnitine; Hexadecanedioic Acid Mono-L-Carnitine Ester; O-butanoylcarnitine; Tiglyl Carnitine; Glutaryl Carnitine; Hexanoyl Carnitine; Adipoyl Carnitine; L-octanoylcarnitine; Suberyl Carnitine; cis-erucic acid; behenic acid; Docosanedioicacid; Isovaleryl Carnitine; trans-4-hydroxy-L-proline; D-alanyl-D-alanine; carnosine; 3alpha,12alpha-dihydroxy-5beta-cholanate; Glycyl-Glycine; Glycylsarcosine; Leucyl-Glycine; Leucylleucine; taurodeoxycholate; FMN; ubiquinone; ubiquinol; 4-hydroxyphenylpyruvate; 3-methyl-2-oxobutyrate; 2-oxo-3-methylvalerate; 4-methyl-2-oxopentanoate; 5-methylthioadenosine; 5-oxoproline; SAH; anthranilate; 2-phospho-D-glycerate; 5-hydroxyindoleacetate; phosphocholine; L-cystathionine; dimethylglycine.

Boundary reactions, extracellular, both ways: ethanolamine-phosphate; sn-glycerol-3-PC; glyceraldehyde; guanidinoacetate; homocysteine; isocitrate; 4-hydroxy-2-quinolinecarboxylic acid; L-2-aminoadipate; kynurenine; PEP; quinolinate; xanthosine; 3-phospho-D-glycerate; 3-hydroxyanthranilate; UDP-glucuronate; 3-hydroxy-L-kynurenine; sn-glycerol-3-phosphate; argininosuccinate; O-acetylcarnitine; O-propanoylcarnitine; (6Z,9Z)-octadecadienoylcarnitine; octadecenoylcarnitine(5); stearoylcarnitine; L-palmitoylcarnitine; 8,9-EET; 12(S)-HPETE; 15(S)-HPETE; 15-Keto-Prostaglandin F2A; 4-hydroxyphenyllactate; 3-hydroxyisobutyrate; hydracrylate; 3-(3-Hydroxy-Phenyl)Propionate Hydroxy Derivative Glucuronide; 3-Methylhistidine; 4-acetamidobutanoate; gamma-butyrobetaine; dihydrothymine; 5,6-Dihydrouracil; provitamin D3; Acetyl-Glycine; N-acetylornithine; Adipic Acid; SAM; biliverdin; (S)-2-aminobutanoate; 13(S)-HPODE; 5(S)-HETE; prostaglandin J2; lipoxin A4; anandamide; 5,6-EET; 11,12-EET; 14,15-EET; 9(10)-EpOME; 12(13)-EpOME; 6-oxo-prostaglandin F1alpha; beta-hydroxy-beta-methylbutyrate; 3-O-methyldopa; 6-trans-LTB4; 15(S)-HETrE; 15-deoxy-PGD2; androsterone sulfate; 15(S)-HEPE; leukotriene B5; 14,15-DiHETE; cortisone; Dodecanedioic Acid; (9E)-octadecenoylcarnitine; methylmalonate; Hexadecanediocacid; homogentisate; Homocitrulline; hexanoyl-CoA; linoleic-carnitine; L-pipecolate; (R)-mevalonate; inositol-1-phosphate; L-hydroxylysine; Sebacicacid; Suberic Acid; tetradecenoylcarnitine(5); thromboxane B2; urocanate; 10-HETE; 3-(3-Hydroxy-Phenyl)Propionate; 3-methoxytyramine; 5-aminolevulinate; D-Arabitol; allantoin; cis-gondoic acid; lauric acid; glycolate; phenylacetate; 3-phosphoserine; hippurate; benzoate; normetanephrine; 16alpha-hydroxyestrone; retinal; maltotetraose; L-Prolinylglycine; dihydrobiopterin; tetrahydrobiopterin; Arginyl-Alanyl-Alanine; Arginyl-Glutamyl-Glutamate; Arginyl-Glycyl-Glycine; Tryptophanyl-Glycyl-Leucine; Tryptophanyl-Glycyl-Phenylalanine; SM pool; L-Homocystine; F1alpha; N-acetylgalactosamine; N-acetylneuraminate; azelaic acid; glycogenin G4G4; 3alpha,7alpha-dihydroxy-5beta-cholestanate; 3alpha,7alpha,12alpha-trihydroxy-5beta-cholestanate; 7alpha-hydroxycholest-4-en-3-one; 7-Ketolithocholate; 2-oxobutyrate; D-gluconic acid; fumarate; Glycylleucine; Glycyl-Phenylalanine; Glycylproline; malate; PPi; indoleacetate; NH4+; galactitol; glucuronate; putrescine; spermidine; xanthine; 4-hydroxybenzoate; 3,4-dihydroxyphenylacetate; phenylpyruvate; tyramine; 2-hydroxyphenylacetate; lanosterol; vanillylmandelate; glyoxalate; isovalerylglycine; Succinylacetone; 2-Hydroxy-Isovalerate; 2-Methyl-3-Hydroxy-Valerate; 3-Hydroxy-3-Methyl-Glutarate; 3-Hydroxy-Glutarate; 3-Hydroxy-Adipate; 3-Hydroxy-Sebacic Acid; 3-Hydoxy-Suberic Acid.

Boundary reactions, extracellular, both ways: 4-Hydroxy-Butyrate; 7Z,10Z-Hexadecadienoic Acid; (Z,Z,Z)-7,10,13-Hexadecatrienoic Acid; Trans-Delta-2-Heptadecanoic Acid; 5,8,11,14,17-Eicosapentenoic Acid; N-acetyl-L-cysteine; 4-coumarate; 15(R)-HEPE; ecgonine-methyl ester; 12-hydroxy-arachidonate; 18-hydroxy-arachidonate; squalene; 5-guanidino-2-oxopentanoate; 4-androstene-3,17-dione; dehydroepiandrosterone; 16alpha-hydroxydehydroepiandrosterone; 5alpha-androstane-3,17-dione; 5alpha-androstane-3alpha,17beta-diol; estrone; 2-hydroxyestrone; 2-hydroxyestradiol-17beta; 2-methoxyestrone; 2-methoxyestradiol-17beta; 21-hydroxyallopregnanolone; 11-deoxycortisol; 11-deoxycorticosterone; pregnenolone; allopregnanolone; 17alpha-hydroxyprogesterone; 17alpha-hydroxypregnenolone; 5alpha-pregnane-3,20-dione; pregnenolone sulfate; 17alpha-hydroxypregnenolone sulfate; 24-hydroxycholesterol; 26-hydroxycholesterol; 25-hydroxycholesterol; desmosterol; cholesterol-sulfate; 3-iodo-L-tyrosine; 3,5-diiodo-L-tyrosine; 13-cis-retinoate; 9-cis-retinoate; 2,5-dihydroxybenzoate; 3,4-dihydroxymandelate; formyl-N-acetyl-5-methoxykynurenamine; peroxynitrite; (18R)-HEPE; 5(S)-HEPE; 5,15-DiHETE; 11-dehydro-thromboxane B2; 4-hydroxy-2-nonenal; homocysteine-thiolactone; gamma-glutamyl-cysteine; N8-acetylspermidine; 5-methoxytryptophol; melatonin; 6-hydroxymelatonin; picolinic acid; salsolinol; uroporphyrin I; N-methylhistamine; porphobilinogen; 1,3-diaminopropane; methylamine; propane-1,2-diol; L-xylulose; D-xylulose; malonic-dialdehyde; sphingosine; hexadecenoylcarnitine(9); imidazole-4-acetate; 5-hydroxytryptophol; 5,10-methylene-THF; protoporphyrin; aminoacetone; quinonoid dihydrobiopterin; sphinganine; selenomethionine; N1-acetylspermidine; calcitriol; pristanic acid; 12,13-hydroxyoctadec-9(z)-enoate; 9,10-hydroxyoctadec-12(Z)-enoate; fructose-1,6-bisphosphate; cocaine; 5-amino-2-oxopentanoic acid; apoC1; apoE; Dopamine 4-O-Sulphate; GD3; glucosylceramide pool; GM3; CMP-N-acetylneuraminate; 3,4-Dihydroxyphenylethanol; PI pool; 12(S)-HHT; 5-S-glutathionyl-L-dopa; 5-S-Cysteinylglycine Dopa; NADH; Ursodeoxycholic acid 3-sulfate; 3'-S-hydroxy-pravastatin; 3'-S-hydroxy-pravastatin-tetranor; 6'-beta-hydroxy-lovastatin lactone form; 6'-exomethylene-lovastatin-acid form; 6'-exomethylene-lovastatin lactone form; allopurinol; 3'-hydroxy-iso-delta-4',5'-hydroxy acid form of lovastatin; lovastatin lactone form; oxypurinol; 2-arachidonoylglycerol; TAG-chylomicron pool; (10Z)-heptadecenoic acid; (11Z,14Z)-eicosadienoic acid; (11Z,14Z,17Z)-eicosatrienoic acid; (13Z)-eicosenoic acid; (13Z,16Z)-docosadienoic acid; 10,13,16,19-docosatetraenoic acid; 10,13,16-docosatriynoic acid; 12,15,18,21-tetracosatetraenoic acid; 13,16,19-docosatrienoic acid; 9-eicosenoic acid; cis-cetoleic acid; henicosanoic acid; mead acid; nonadecylic acid; physeteric acid; tricosanoic acid; tridecylic acid; ximenic acid; bile-PC pool; retinyl palmitate; biomass; chenodiol; LacCer pool; xenobiotics; arachidonate derivatives.

Boundary reactions, extracellular, closed by default: chylomicron; SMCFA-blood-pool; heptylic acid; nonanoic acid; undecylic acid; NEFA blood pool in; VLDL; HDL; LDL; chylomicron remnant; VLDL remnant; HDL remnant; NEFA blood pool out; phospholipids extracellular pool; PNP; thiamin-PPP; heme; dihydroneopterin; heparan sulfate proteoglycan; hyaluronan biosynthesis, precursor 1; LPL; ADP-ribose; gamma-tocotrienol; chitin-component; 10-formyl-THF-glu(5); 10-formyl-THF-glu(6); fatty acid pool; (24R)-24,25-dihydroxycalciol; 4-nitrocatechol; 4-hydroxy-tolbutamide; 4-nitrophenyl-sulfate; 5alpha-dihydrotestosterone-glucuronide; 5alpha-dihydrotestosterone-sulfate; pentaglutamyl-folate(DHF); pentaglutamyl-folate(THF); hexaglutamyl-folate(DHF); 6beta-hydroxytestosterone; hexaglutamyl-folate(THF); type III A glycolipid; type IIIAb; N-acetylglucosamine; acetylcholine; sialyl(1,3)-sialyl(2,6)-galactosylgloboside; sialyl(2,3)-sialyl(2,6)-galactosylgloboside; VI3NeuAc-nLc6Cer; 1-alkyl-2-lysoglycerol-3-phosphocholine; alpha-pinene-oxide; (+)-alpha-pinene; bilirubin-monoglucuronoside; coumarin; digalactosylceramidesulfate; ebastine; hydroxylated-ebastine; 16-glucuronide-estriol; estrone-glucuronide; III3Fuc-nLc6Cer; glycolipid; fucacgalfucgalacglcgalgluside heparan sulfate; IV3NeuAc,III3Fuc-nLc4Cer; IV3Neu5Ac,III4Fuc-Lc4Cer; fucfuc132galacglcgal14acglcgalgluside heparan sulfate; fucfucfucgalacglc13galacglcgal14acglcgalgluside heparan sulfate; fucfucfucgalacglcgal14acglcgalgluside heparan sulfate; lacto-N-fucopentaosyl-III-ceramide; fucgalfucgalacglcgalgluside heparan sulfate; fucosyl-galactosylgloboside; gal-glcnac-gal-globoside; galfuc12gal14acglcgalgluside heparan sulfate; galfucgalacglcgal14acglcgalgluside heparan sulfate; galgalfucfucgalacglcgalacglcgal14acglcgalgluside heparan sulfate; galgalgalthcrm heparan sulfate; GD1beta; (5-L-glutamyl)-L-amino acid; GP1c; GQ1b; guanine; 4-hydroxy-17beta-estradiol; umbelliferone; 6-hydroxypaclitaxel; IDP; leukotriene A4; maltose; maltotriose; 3-mercaptolactate-cysteine-disulfide; nifedipine; hydroxy-nifedipine; hydroxide; [protein]-L-lysine; perillyl alcohol; sphingosylphosphorylcholine; starch structure 1; starch structure 2; paclitaxel; thymine; tolbutamide; trehalose; 3,5,3-triiodothyronine-4-sulfate; testosterone glucuronide; testosterone sulfate; tyramine-O-sulfate; UTP; 12-hydroxydodecanoic acid; 14-hydroxytetradecanoic acid; 16-hydroxyhexadecanoic acid; 19-hydroxytestosterone; maltodecaose; phenylacetylglycine; itaconate; hyodeoxycholate; glycodeoxycholate; 4-nitrophenyl-phosphate; 5-L-gamma-glutamyl; G00086; N-acetyl-D-mannosamine; spermine dialdehyde; G00079; G00083; glcnac-alpha-1,4-core 2; eumelanin; core 5; core 7; core 8; 4-hydroxyretinoic acid; m3gacpail_prot heparan sulfate; albumin; Fatty Acid 9-Cis-Retinol; ceramide-1P pool; (4Z,7Z,10Z,13Z,16Z)-DPA; Ley Glycolipid; Leb Glycolipid; glycogenin G4G7; Glycogen, Structure 4 (Glycogenin-1,6-{2[1,4-Glc], [1,4-Glc]}); Glycogen, Structure 5 (Glycogenin-2[1,4-Glc]); (6Z,9Z)-octadecadienoic acid; 1-acylglycerol-3P pool; PE-LD pool; cholest-5-ene-3beta,7alpha,25-triol; cholest-5-ene-3beta,7alpha,27-triol; 4-aminobutanal; 6-[(1S,2R)-1,2-dihydroxy-3-triphosphooxypropyl]-7,8-dihydropterin; CTP; dTMP; dTTP; isomaltose; 3-keto-beta-D-galactose; lactose-6-phosphate; gamma-glutamyl-beta-cyanoalanine; gamma-glutamyl-3-aminopropiononitrile; prostaglandin H2; prostaglandin I2.

Boundary reactions, extracellular, closed by default: dTDP; L-3-cyanoalanine; antichymotrypsin; antitrypsin; apoA1; fibrinogen; haptoglobin; prothrombin; prostaglandin B1; prostaglandin C1; prostaglandin C2; prostaglandin G2; malonyl-CoA; eicosanoyl-CoA; CoA; 3-oxodocosanoyl-CoA; spermine monoaldehyde; spermidine monoaldehyde 2; spermidine dialdehyde; hypothiocyanite; spermidine monoaldehyde 1; maltopentaose; beta-casomorphin; beta-casomorphin (1-6); neocasomorphin; neocasomorphin (1-5); apelin-13; apelin-(1-12); maltoheptaose; maltononaose; kinetensin; kinetensin 1-7; kinetensin 1-8; neuromedin N; neuromedin N(1-4); kinetensin 1-3; kinetensin 4-8; N-acetyl-seryl-aspartyl-lysyl-proline; N-acetyl-seryl-aspartate; lysyl-proline; hypochlorite; UDP-galactose; D-galactosyl-N-acylsphingosine; alloxan; alpha-CEHC-glucuronide; 3-carboxy-alpha-chromanol; Malonyl Carnitine; Succinyl Carnitine; Lauroyl Carnitine; Tetradecadienoyl Carnitine; Beta-Glucans; Beta Glucan-Glycocholate Complex; Beta Glucan-Taurocholic Acid Complex; Beta Glucan-Taurodeoxycholic Acid Complex; Gums; Guar Gum-Deoxyxholic Acid Complex; Guar Gum-Glycocholate Complex; Guar Gum-Taurocholic Acid Complex; Pectin; Pectin-Deoxycholic Acid Complex; Pectin-Glycocholate Complex; Pectin-Taurocholic Acid Complex; Psyllium; Psillium-Glycocholic Acid Complex; Psyllium-Taurocholic Acid Complex; Psyllium-Taurodeoxycholic Acid Complex; S-Sulfo-L-Cysteine; cysteamine; dephospho-CoA; hypotaurine; phosphopantetheine; pantetheine; AICAR; N-carbamoyl-L-aspartate; 3-ureidopropionate; dCMP; xanthosine-5-phosphate; nicotinate ribonucleotide; orotidine-5-phosphate; palmitoleoyl-carnitine; 3-Methyl-Thio-Propionate; 21-hydroxypregnenolone; 2-oxoadipate; 3-ureidoisobutyrate; 5(S)-HPETE; Acetyl-L-Lysine; Acetyl-Threonine; 2-Hydroxyadipic Acid; 19-Hydroxyandrost-4-Ene-3,17-Dione; N-acetylmethionine; lipoxin B4; N-acetyl-L-alanine; N-acetyl-L-asparagine; 5,12,20-TriHETE; N-formimino-L-glutamate; homocarnosine; 20-COOH-LTB4; 20-OH-LTB4; N-acetyl-L-aspartate; N-(omega)-hydroxyarginine; saccharopine; Cia-5,8, Tetradecadienoic Acid; threonate; N6,N6,N6-trimethyl-L-lysine; 1-Vaccenoyl-Cholesterol, Cholesterol-Ester (18:1, Delta 11); 1-Linoleoyl-Cholesterol, Cholesterol-Ester (18:2, Delta 9, 12); 1-Gamma-Linolenoyl-Cholesterol, Cholesterol-Ester (18:3, Delta 6, 9, 12); Cholesteryl Arachidonate, Cholesterol-Ester (20:4, Delta 5,8,11,14); 1-Timnodnoyl-Cholesterol, Cholesterol-Ester (20:5, Delta 5,8,11,14,17); Cholesteryl Docosahexanoate, Cholesterol-Ester (22:6, Delta 4,7,10,13,16,19); Acetyl Isoleucine (Chemspider Id: 9964364); N-Acetylleucine; Acetylhomoserine; Phenylacetylglycine_phacgly; N-acetyl-L-glutamate; Glycerol 2-Phosphate; L-cysteate; OAA; Phenyllactate; (9E)-tetradecenoic acid; P-Cresol; P-Cresol Sulfate; Alanyl-Arginyl-Cysteine; Alanyl-Arginyl-Glycine; Alanyl-Asparaginyl-Leucine; Alanyl-Glycyl-Lysine; Alanyl-Histidyl-Alanine; Alanyl-Lysine-Threonine; Arginyl-Alanine-Phenylalanine; Arginyl-Alanyl-Threonine; Arginyl-Arginine; Arginyl-Arginyl-Lysine; Arginyl-Arginyl-Metheonine; Arginyl-Cystinyl-Glycine; Arginyl-Cystinyl-Serine; Arginyl-Glutamyl-Proline; Arginyl-Histidyl-Threonine; Arginyl-Leucyl-Phenylalanine; Arginyl-Lysyl-Aspartate; Arginyl-Phenylalanine-Arginine; Arginyl-Prolyl-Methionine; Arginyl-Prolyl-Threonine; Arginyl-Seryl-Serine; Argtyrval; Arginyl-Valyl-Cysteine; Arginyl-Valyl-Tryptophan; Asparaginyl-Asparaginyl-Arginine; Asparaginyl-Cysteinyl-Cysteine; Asparaginyl-Methionyl-Proline; Asparaginyl-Phenylalanyl-Aspartate.

Boundary reactions, extracellular, closed by default: Asparaginyl-Phenylalanyl-Cysteine; Asparaginyl-Tyrosyl-Glycine; Asparaginyl-Tyrosyl-Phenylalanine; Asparaginyl-Tyrosyl-Threonine; Asparaginyl-Alanyl-Arginine; Aspartyl-Asparaginyl-Glutamate; Aspartyl-Glutamate; Aspartyl-Glutamyl-Proline; Aspartyl-Glutamyl-Tryptophan; Aspartyl-Histidyl-Cysteine; Aspartyl-Histidyl-Proline; Aspartyl-Lysyl-Glutamate; Aspartyl-Lysyl-Histidine; Aspartyl-Methionyl-Aspartate; Aspartyl-Prolyl-Lysine; Aspartyl-Valyl-Asparagine; Cystyl-Asparaginyl-Methionine; Cystyl-Aspartyl-Phenylalanine; Cystyl-Cysteine; Cystyl-Glutaminyl-Methionine; Cystyl-Glutamyl-Histidine; Cystyl-Glutamyl-Tryptophan; Cystyl-Leucyl-Threonine; Cystyl-Seryl-Methionine; Cystyl-Tyrosyl-Asparagine; Glutaminyl-Asparaginyl-Glutamine; Glutaminyl-Histidyl-Histidine; Glutaminyl-Histidyl-Lysine; Glutaminyl-Lysyl-Lysine; Glutaminyl-Lysyl-Tryptophan; Glutaminyl-Prolyl-Glutamate; Glutaminyl-Tryptophanyl-Glutamate; Glutaminyl-Tyrosyl-Leucine; Glutaminyl-Arginyl-Leucine; Glutaminyl-Asparaginyl-Leucine; Glutamyl-Glutamate; Glutamyl-Isoleucyl-Lysine; Glutamyl-Leucine; Glutamyl-Methionine; Glutamyl-Methioninyl-Histidine; Glutamyl-Threonine; Glutamyl-Threonyl-Lysine; Glutamyl-Tryptophanyl-Alanine; Glycyl-Histidyl-Asparagine; Glycyl-Histidyl-Lysine; Glycyl-Lysyl-Cysteine; Glycyl-Lysyl-Phenylalanine; Glycyl-Tyrosyl-Lysine; Glycyl-Valyl-Histidine; Histidyl-Arginyl-Cysteine; Histidyl-Arginyl-Serine; Histidyl-Aspartate; Histidyl-Cystyl-Cysteine; Histidyl-Glutaminyl-Alanine; Histidyl-Glutamate; Histidyl-Glutamyl-Glutamine; Histidyl-Lysyl-Lysine; Histidyl-Histidyl-Lysine; Histidyl-Lysyl-Alanine; Histidyl-Lysyl-Glutamate; Histidyl-Lysyl-Isoleucine; Histidyl-Lysyl-Threonine; Histidyl-Lysyl-Valine; Histidyl-Methionine; Histidyl-Methionyl-Glutamine; Histidyl-Phenylalanyl-Arginine; Histidyl-Prolyl-Lysine; Histidyl-Tryptophanyl-Histidine; Isoleucyl-Arginyl-Isoleucine; Isoleucyl-Asparaginyl-Histidine; Isolecyl-Aspartate; Isolecyl-Glutaminyl-Glutamate; Isolecyl-Glycyl-Arginine; Isolecyl-Prolyl-Lysine; Isolecyl-Seryl-Arginine; Isolecyl-Tryptophanyl-Tyrosine; Leucyl-Alanyl-Arginine; Leucyl-Asparaginyl-Aspartate; Leucyl-Aspartyl-Lysine; Leucyl-Leucyl-Tryptophan; Leucyl-Proline; Leucyl-Prolyl-Arginine; Leucyl-Seryl-Tryptophan; Leucyl-Tryptophan; Leucyl-Tryptophanyl-Arginine; Leucyl-Tyrosyl-Tyrosine; Leucyl-Valine; Lysyl-Arginyl-Leucine; Lysyl-Cysteinyl-Histidine; Lysyl-Glutaminyl-Phenylalanine; Lysyl-Glutamyl-Glutamate; Lysyl-Lysyl-Lysine; Lysyl-Phenylalanyl-Isoleucine; Lysyl-Tryptophanyl-Arginine; Lysyl-Tyrosyl-Isoleucine; Lysyl-Valyl-Phenylalanine; Lysyl-Valyl-Tryptophan; Methionyl-Arginyl-Leucine; Methionyl-Asparaginyl-Tyrosine; Methionyl-Glutaminyl-Tyrosine; Methionyl-Glycyl-Arginine; Methionyl-Histidyl-Lysine; Methionyl-Methionyl-Isoleucine; Methionyl-Phenylalanyl-Arginine; Methionyl-Tryptophanyl-Phenylalanine; Phenylalanyl-Asparaginyl-Methionine; Phenylalanyl-Aspartate; Phenylalanyl-Glutaminyl-Phenylalanine; Phenylalanyl-Leucine; Phenylalanyl-Leucyl-Aspartate; Phenylalanyl-Leucyl-Histidine; Phenylalanyl-Lysyl-Alanine; Phenylalanyl-Lysyl-Proline; Phenylalanyl-Phenylalanine; Phenylalanyl-Phenylalaninyl-Asparagine; Phenylalanyl-Phenylalaninyl-Threonine; Phenylalanyl-Prolyl-Arginine; Phenylalanyl-Seryl-Tryptophan; Phenylalanyl-Threonyl-Lysine; Phenylalanyl-Tryptophanyl-Leucine; Phenylalanyl-Tyrosine; Phenylalanyl-Tyrosinyl-Glutamine; Phenylalanyl-Tyrosinyl-Lysine; Prolyl-Arginyl-Aspartate; Prolyl-Arginyl-Cysteine; Prolyl-Asparaginyl-Cysteine; Prolyl-Cysteine; Prolyl-Glutaminyl-Proline; Prolyl-Glutamatsyl-Lysine; Prolyl-Histidine; Prolyl-Histidyl-Tyrosine; Prolyl-Leucyl-Arginine; Prolyl-Lysyl-Proline; Prolyl-Phenylalanine; Prolyl-Prolyl-Arginine; Prolyl-Prolyl-Proline; Prolyl-Tryptophanyl-Lysine; Prolyl-Tryptophanyl-Threonine; Prolyl-Valyl-Glutamine; Seryl-Arginyl-Alanine; Seryl-Arginyl-Tryptophan; Seryl-Cysteinyl-Arginine; Seryl-Glycyl-Glutamate; Seryl-Lysyl-Histidine; Seryl-Phenylalanyl-Lysine; Seryl-Tryptophanyl-Histidine; Threonyl-Arginyl-Tyrosine; Threonyl-Asparaginyl-Tyrosine; Threonyl-Glutaminyl-Glutamate; Threonyl-Glutaminyl-Tyrosine.

Boundary reactions, extracellular, closed by default: Threonyl-Histidinyl-Histidine; Threonyl-Isoleucyl-Arginine; Threonyl-Methionyl-Arginine; Threonyl-Phenylalanyl-Arginine; Threonyl-Seryl-Arginine; Threonyl-Threonyl-Arginine; Threonyl-Tyrosyl-Methionine; Tryptophanyl-Alanyl-Proline; Tryptophanyl-Arginyl-Alanine; Tryptophanyl-Aspartyl-Aspartate; Tryptophanyl-Glutaminyl-Glutamine; Tryptophanyl-Glutamyl-Glycine; Tryptophanyl-Glutamyl-Leucine; Tryptophanyl-Glutamyl-Proline; Tryptophanyl-Glutamyl-Tyrosine; Tryptophanyl-Glycyl-Valine; Tryptophanyl-Histidyl-Methionine; Tryptophanyl-Isoleucyl-Lysine; Tryptophanyl-Isoleucyl-Tryptophan; Tryptophanyl-Leucyl-Valine; Tryptophanyl-Lysine; Tryptophanyl-Methionyl-Arginine; Tryptophanyl-Methionyl-Valine; Tryptophanyl-Phenylalanine; Tryptophanyl-Prolyl-Glycine; Tryptophanyl-Prolyl-Leucine; Tryptophanyl-Prolyl-Valine; Tryptophanyl-Seryl-Tyrosine; Tryptophanyl-Threonyl-Glutamate; Tryptophanyl-Threonyl-Isoleucine; Tryptophanyl-Threonyl-Tyrosine; Tryptophanyl-Tyrosyl-Glutamine; Tryptophanyl-Tyrosyl-Tyrosine; Tryptophanyl-Valyl-Aspartate; Tyrosyl-Alanine; Tyrosyl-Alaninyl-Phenylalanine; Tyrosyl-Arginyl-Glutamate; Tyrosyl-Arginyl-Serine; Tyrosyl-Aspartyl-Arginine; Tyrosyl-Cysteinyl-Glycine; Tyrosyl-Cysteinyl-Threonine; Tyrosyl-Glutamate; Tyrosyl-Leucyl-Arginine; Tyrosyl-Phenylalanyl-Tyrosine; Tyrosyl-Threonine; Tyrosyl-Tryptophanyl-Phenylalanine; Tyrosyl-Tyrosine; Tyrosyl-Valyl-Methionine; Valyl-Arginyl-Glycine; Valyl-Histidyl-Asparagine; Valyl-Leucyl-Phenylalanine; Valyl-Lysyl-Tyrosine; Valyl-Phenylalanyl-Arginine; Valyl-Prolyl-Tryptophan; Valyl-Seryl-Arginine; Valyl-Tryptophanyl-Phenylalanine; Valyl-Tryptophanyl-Valine; Valyl-Valine; Tryptophanyl-Glycyl-Aspartate; Hexanoate (N-C6:0); core 4; glcnac-alpha-1,4-core 1; de-Fuc form of PA6 (wo peptide linkage); creatine-phosphate; cis-aconitate; O-methylhippurate; 5beta-cholestane-3alpha,7alpha,26-triol; 7alpha,12alpha-dihydroxycholest-4-en-3-one; D-glucarate; maltohexaose; 2-methylbutyrylglycine; 3-methylcrotonoylglycine; N-Acetyl-Tyrosine; Vanil-Lactate; N-Acetylvanilalanine; 2-Hydroxy-3-Methyl-Valerate; 2-Methyl-3-Hydroxy-Butyrate; 3-Methyl-Glutaconate; 3-Methyl-Glutarate; Propionyl-Glycine; Mevalonate-Lactone; Tiglyl Glycine; Glutaconate; 3-Hydroxyisovaleric Acid; 5-Hydroxyhexanoic Acid; 7-Hydroxy-Octanoate; Ethylmalonic Acid; Hexanoyl-Glycine; Methyl-Succinate; Suberyl-Glycine; Trans,Cis,Cis-2,11,14-Eicosatrienoic Acid; isobutyrylglycine; succinate semialdehyde; cholesterol-ester-palm; 15-deoxy-prostaglandin J2; tryptamine; N-methylsalsolinol; S-adenosylmethioninamine; apoB100; apoC2; apoC3; Dopamine-4-O-Glucuronide; Dopamine-3-O-Glucuronide; 4-S-Glutathionyl-5,6-Dihydroxyindoline; 5-S-Cysteinyldopamine; 5-S-glutathionyl-dopamine; 6,7-dihydroxy-1,2,3,4-tetrahydroisoquinoline; 1,2-dehydrosalsolinol; GD2; GD1a; 5-S-cysteinyldopa; Galactosyl Glucosyl Ceramide; GA1; Ganglioside Gm1; GM1b; GD1b; GT1b; 3-Dehydrochenodeoxychollyc acid; 7oxo-3alpha-hydroxy-5beta-cholan-24-oic acid; 3-Dehydrocholic acid; 3oxo-7alpha,12alpha-Dihydroxy-5beta-cholan-24-oic acid; 3-dehydro-Deoxycholate; 3-dehydro-Lithocholate; Cholic acid-24glucuronide, CA-24G; Cholic acid 3-sulfate; Chenodeoxycholic acid-24glucuronide, CDCA-24G; Chenodeoxycholic acid-3glucuronide, CDCA-3G; Deoxycholic acid-24glucuronide, CDA-24G; Deoxycholic acid-3glucuronide, CDA-3G; Deoxycholic acid 3-sulfate; Glycocholic acid 3-sulfate; Glycochenodeoxycholic acid 3-sulfate; Glycodeoxycholic acid 3-sulfate; Glycoursodeoxycholic acid 3-sulfate; Hyocholic acid-24glucuronide, HCA-24G; Hyocholic acid-6glucuronide, HCA-6G; Hyodeoxycholic acid-24glucuronide, HDCA-24G; Hyodeoxycholic acid-6glucuronide, HDCA-6G; Hyocholic acid; gamma-Muricholate; Lithocholic acid-24glucuronide, CDCA-24G; Lithocholic acid-3glucuronide, CDCA-3G; Lithocholic acid 3-sulfate; Taurocholic acid 3-sulfate; Taurochenodeoxycholic acid 3-sulfate; Taurodeoxycholic acid 3-sulfate; Taurohyocholic acid; N-(3alpha,6alpha,7alpha-Trihydroxy-5beta-cholan-24-oyl)taurine; Tauroursodeoxycholic acid 3-sulfate; 12-HT or M-VI, 12-hydroxy tacrolimus; 13,31-O-Didesmethyl-tacrolimus; 13-O-desmethyl tacrolimus, 13-DMT or M-I; 1,4-Dihydroxy-midazolam; 13,15-O-didesmethyl tacrolimus.

Boundary reactions, extracellular, closed by default: 15,31-O-Didesmethyl-tacrolimus; 15-DMT or M-III, 15-O-desmethyl tacrolimus; 1-hydroxy S-ibuprofen; 1-hydroxy S-ibuprofen-glucuronide; 1'-OH-midazolam-glucuronide; 1'-OH-midazolam; 2-hydroxy-atorvastatin-acid / ortho-hydroxy-atorvastatin acid; 2-hydroxy-atorvastatin-acyl-glucuronide; 2-hydroxy-atorvastatin-lactone / ortho-hydroxy-atorvastatin lactone; 2-hydroxy-atorvastatin-lactone-glucuronide; 2-hydroxy-R-ibuprofen; 2-hydroxy-S-ibuprofen; 2-hydroxy S-ibuprofen-glucuronide; 31-DMT or M-II, 31-O-desmethyl tacrolimus; 3'-alpha,5'beta-dihydroxy-pravastatin / 3'-alpha5'beta6'beta-trihydroxy pravastatin; 3',5'-dihydrodiol-simvastatin-lactone form; 3-hydroxy R-ibuprofen; 3-hydroxy S-ibuprofen; 3-hydroxy S-ibuprofen-glucuronide; 3''-hydroxy-lovastatin acid form; 3'-hydroxy-simvastatin-acid form; 3-alpha-iso-pravastatin; 3-hydroxy-acetaminophen; 4-beta-OH-gliclazide; 4-hydroxy-atorvastatin-acid / para-hydroxy-atorvastatin acid; 4-hydroxy-atorvastatin-lactone / para-hydroxy-atorvastatin lactone; 4-OH-midazolam-glucuronide; 4-OH-midazolam; 3-keto-5,6,-dihydroxy-pravastatin; 5,6-epoxy-3-alpha-iso-pravastatin; 5-hydroxy-fluvastatin; 5-hydroxy-fluvastatin-glucuronide; 6-alpha-OH-gliclazide; 6-beta-OH-gliclazide; 6-beta-OH-gliclazide-glucuronide; 6'-beta-carboxy-simvastatin-acid form; 6-epipravastatin; 6'-beta-hydroxy-methyl-simvastatin-acid form; 6'-beta-hydroxy simvastatin acid; 6-hydroxy-fluvastatin; 6-hydroxy-fluvastatin-glucuronide; 7-alpha-OH-gliclazide; 7-beta-OH-gliclazide; 7-beta-OH-gliclazide-glucuronide; 7-hydroxy-3-alpha-iso-pravastatin; acetaminophen/paracetamol; Acetaminophen glucuronide; acetaminophen-glutathione-conjugate; AM19 (cyclosporine); AM1A4N (cyclosporine); AM1Ac (cyclosporine); AM1A (cyclosporine); AM1AL (cyclosporine); AM1c4N9 (cyclosporine); AM1c9 (cyclosporine); AM1c (cyclosporine); AM1c-glucuronide (cyclosporine); AM1 (cyclosporine); AM4N9 (cyclosporine); AM4N (cyclosporine); AM9 (cyclosporine); atorvastatin-acid; atorvastatin-lactone; R-carboxy ibuprofen; S-carboxy ibuprofen; S-carboxy ibuprofen glucuronide; carboxy-gliclazide; cerivastatin; cerivastatin-M1; cerivastatin-M23; cerivastatin-M24; cyclosporine; cyclosporine-sulphate; cysteine-conjugate-acetaminophen; deoxy-fluvastatin-dinor; N-desisopropyl-fluvastatin; dehydro-gliclazide; desacyl dehydro-pravastatin; 31-O-Desmethyl,19-Hydroxy,37, 39-Epoxy-tacrolimus; fluvastatin; des-isopropyl-dihydro-fluvastatin-tetranor; des-isopropyl-dihydro-fluvastatin-tetranor-glucuronide; glucuronide-conjugate of 3-methoxy-acetaminophen; Gliclazide; glucuronide-thiomethyl-acetaminophen conjugate; ibuprofen-R; ibuprofen-S; ibuprofen acyl glucuronide; Losartan-E3174/ losartan-M6; Losartan; Losartan-N1-glucuronide; Losartan-M1; Losartan-M2; Losartan-M4 (glucuronide derivative); Losartan-M5; Losartan-N2-glucuronide / Losartan-M7; Midazolam; Midazolam-glucuronide; acetaminophen-mercapturate-conjugate/N-acetyl-cysteine-acetaminophen; Methyl-hydroxy-gliclazide; N-desmethyl-rosuvastatin; acid metabolite of nifedipine; lactone form of nifedipine; Nitropyridine metabolite of nifedipine; hydroxy metabolite of nifedipine; oxypurinol-1-riboside; oxypurinol-7-riboside; des-isoproylpropionic-acid-fluvastatin; pitavastatin; pitavastatin-lactone; pitavastatin-M3; pravastatin; pravastatin glucuronide; rosuvastatin; rosuvastatin-5S-lactone; sulphate-conjugate-3-methoxy-acetaminophen; simvastatin lactone form; simvastatin dihydroxy acid form; sulphate-conjugate of thiomethyl-acetaminophen; sulphate-conjugate-acetaminophen; Tacrolimus; taurine conjugate of S-ibuprofen; threo-isomer of fluvastain; trans-lactone-fluvastatin; Torasemide; Torasemide-M1; Torasemide-M3; Torasemide-M5; triol metabolite of pravastatin; thiomethyl-sulphoxide-acetaminophen-glucuronide; thiomethyl-sulphoxide-acetaminophen-sulphate; 1-alpha,25-dihydroxyvitamin D2; 1,2-diacylglycerol-chylomicron pool; fatty acid-chylomicron pool; 1-acylglycerol-chylomicron pool; 1,2-diacylglycerol-VLDL pool; fatty acid-VLDL pool; 1-acylglycerol-VLDL pool; fatty acid-uptake pool; (13Z)-octadecenoic acid; (7Z)-octadecenoic acid; (7Z)-tetradecenoic acid; 7-palmitoleic acid; 8,11-eicosadienoic acid; 9-heptadecylenic acid; carbonate; 20-hydroxy-arachidonate; steroids; 1,2-diacylglycerol-LD-PC pool; N-formyl-L-glutamate.

Boundary reactions, extracellular, closed by default: dehydrocholic acid; omega-muricholic acid; taurohyocholic acid; glycohyocholic acid; glycohyodeoxycholic acid; glycodehydrocholic acid; hyocholic acid; tauro-omega-muricholic acid; taurodehydrocholic acid; tauro-hyodeoxycholic acid.